Nitrogen metabolism in Inquilinus limosus DSM 16000
Subsystem of EMBL GEMs Inquilinus limosus DSM 16000, a genome-scale metabolic model of Inquilinus limosus DSM 16000. It holds 9 reactions and 13 genes.
The model file names no subsystems; reactions are grouped by the subsystem or pathway that their identifiers have in BiGG, VMH, KEGG or MetaCyc, so a group may be only a fragment of its pathway.

1. Allantoinase, EC 3.5.2.5
   Allantoin + H2O => Allantoate + H+  (cytosol)
   Genes: WP_026869957.1 or WP_026871022.1 or WP_034850337.1 or WP_081688820.1

2. Carbamate kinase, EC 2.7.2.2
   ATP + CO2 + Ammonium <=> ADP + Carbamoyl phosphate + 2 H+  (cytosol)
   Genes: WP_026868973.1 or WP_026873015.1

3. L-glutamate ferredoxin oxidoreductase, EC 1.4.7.1
   2-Oxoglutarate + L-Glutamine + 2 H+ + 2 Reduced ferredoxin => 2 L-Glutamate + 2 Oxidized ferredoxin  (cytosol)
   Genes: WP_026872590.1

4. GLYCL 2, EC 2.1.2.10
   CO2 + 5,10-Methylenetetrahydrofolate + Nicotinamide adenine dinucleotide - reduced + Ammonium => Glycine + Nicotinamide adenine dinucleotide + 5,6,7,8-Tetrahydrofolate  (cytosol)
   Genes: WP_026869056.1 or WP_026870507.1

5. Carboxylic acid dissociation
   CO2 + H2O <=> Carbonic acid  (cytosol)
   Genes: WP_026870103.1 or WP_026870104.1

6. Nitric oxide dioxygenase, EC 1.14.12.17
   Nicotinamide adenine dinucleotide - reduced + 2 Nitric oxide + 2 O2 => H+ + Nicotinamide adenine dinucleotide + 2 Nitrate  (cytosol)
   Genes: WP_026872048.1

7. Ferredoxin-nitrate reductase, EC 1.7.7.2
   2 H+ + Nitrate + 2 Reduced ferredoxin => H2O + Nitrite + 2 Oxidized ferredoxin  (cytosol)
   Genes: WP_026871433.1

8. Nitric oxide dioxygenase, EC 1.14.12.17
   Nicotinamide adenine dinucleotide phosphate - reduced + 2 Nitric oxide + 2 O2 => H+ + Nicotinamide adenine dinucleotide phosphate + 2 Nitrate  (cytosol)
   Genes: WP_026872048.1

9. Ureidoglycolate hydrolase, EC 3.5.3.19
   2 H+ + H2O + (-)-Ureidoglycolate => CO2 + Glyoxylate + 2 Ammonium  (cytosol)

Genes: WP_026869957.1, WP_026871022.1, WP_034850337.1, WP_081688820.1, WP_026868973.1, WP_026873015.1, WP_026872590.1, WP_026869056.1, WP_026870507.1, WP_026870103.1, WP_026870104.1, WP_026871433.1, WP_026872048.1